V (opencobra/cobratoolbox): D-alanine metabolism
Organism: Homo sapiens
3 reactions and 3 genes.

1. D-Alanine transport to perixosome (DALAxt)
   D-Alanine [cytosol] -> D-Alanine [peroxisome]

2. D-Alanine Oxidase (x) (DALAOXx), EC 1.4.3.19, 1.4.3.3
   D-Alanine + H2O + O2 -> Hydrogen peroxide + Ammonium + Pyruvate  (peroxisome)
   Genes: DAO

3. pyruvate peroxisomal transport via proton symport (PYRt2p)
   H+ [cytosol] + Pyruvate [cytosol] <-> H+ [peroxisome] + Pyruvate [peroxisome]
   Genes: (SLC16A1) or (SLC16A7)